D-Amino acid metabolism - Brucella abortus A13334
KEGG pathway baa00470
Organism: Brucella abortus A13334 (Prokaryotes > Bacteria > Alphaproteobacteria > Brucella)
Genes are placed on KEGG's reference pathway by orthology. The organism may not use every step.
Class: Metabolism > Metabolism of other amino acids

[Hydroxyproline degradation, trans-4-hydroxy-L-proline => 2-oxoglutarate (module M00948, partly present)]
Step 1: Hydroxyproline <=> cis-4-Hydroxy-D-proline (R03296, EC 5.1.1.8). Catalysed by 4-hydroxyproline epimerase: BAA13334_I01121.
Step 2: cis-4-Hydroxy-D-proline => 1-Pyrroline-4-hydroxy-2-carboxylate. Reaction R11428. No gene is listed for this step.
Step 3: 1-Pyrroline-4-hydroxy-2-carboxylate => 2,5-Dioxopentanoate. 1-Pyrroline-4-hydroxy-2-carboxylate + H2O <=> 2,5-Dioxopentanoate + Ammonia (R02280, EC 3.5.4.22). Catalysed by 1-pyrroline-4-hydroxy-2-carboxylate deaminase: BAA13334_II01712.
Step 4: 2,5-Dioxopentanoate => 2-Oxoglutarate. Reaction R00264. No gene is listed for this step.

[Further reactions]
- D-Ornithine <=> 5-Amino-2-oxopentanoic acid. D-Ornithine + 2-Oxo acid <=> 5-Amino-2-oxopentanoic acid + D-Amino acid (R02459, EC 2.6.1.21). Catalysed by D-alanine transaminase: BAA13334_II00702.
- D-Arginine <=> 5-Guanidino-2-oxopentanoate. D-Arginine + 2-Oxo acid <=> 5-Guanidino-2-oxopentanoate + D-Amino acid (R02924, EC 2.6.1.21). Catalysed by D-alanine transaminase: BAA13334_II00702.
- L-Alanine <=> D-Alanine (R00401, EC 5.1.1.1). Catalysed by alanine racemase: BAA13334_II00722.
- D-Alanine <=> Pyruvate. D-Alanine + 2-Oxoglutarate <=> Pyruvate + D-Glutamate (R01148, EC 2.6.1.21). Catalysed by D-alanine transaminase: BAA13334_II00702.
- D-Alanine <=> Pyruvate. D-Amino acid + Pyruvate <=> 2-Oxo acid + D-Alanine (R01344, EC 2.6.1.21). Catalysed by D-alanine transaminase: BAA13334_II00702.
- D-Glutamine => D-Glutamate. D-Glutamine + H2O <=> D-Glutamate + Ammonia (R01579, EC 3.5.1.2). Catalysed by glutaminase: BAA13334_II01566; phosphoribosylformylglycinamidine synthase subunit PurQ / glutaminase: BAA13334_I02624.
- D-Glutamate => UDP-N-acetylmuramoyl-L-alanyl-D-glutamate. ATP + UDP-N-acetylmuramoyl-L-alanine + D-Glutamate <=> ADP + Orthophosphate + UDP-N-acetylmuramoyl-L-alanyl-D-glutamate (R02783, EC 6.3.2.9). Catalysed by UDP-N-acetylmuramoylalanine--D-glutamate ligase: BAA13334_I01684.
- N-Acetyl-D-glutamate <=> N-Acetyl-L-glutamate (R13097, EC 5.1.1.25). Catalysed by L-Ala-D/L-Glu epimerase / N-acetyl-D-glutamate racemase: BAA13334_I02349.
- L-Glutamate <=> D-Glutamate (R00260, EC 5.1.1.3). Catalysed by glutamate racemase: BAA13334_I02068.
- D-Phenylalanine => Phenylpyruvate. D-Phenylalanine + H2O + Quinone <=> Phenylpyruvate + Ammonia + Hydroquinone (R01374, EC 1.4.5.1). Catalysed by D-amino-acid dehydrogenase: BAA13334_II00720.
- D-Phenylalanine <=> Phenylpyruvate. D-Phenylalanine + 2-Oxoglutarate <=> Phenylpyruvate + D-Glutamate (R01582, EC 2.6.1.21). Catalysed by D-alanine transaminase: BAA13334_II00702.
- LL-2,6-Diaminoheptanedioate <=> meso-2,6-Diaminoheptanedioate (R02735, EC 5.1.1.7). Catalysed by diaminopimelate epimerase: BAA13334_I00900.
- meso-2,6-Diaminoheptanedioate => L-Lysine. meso-2,6-Diaminoheptanedioate <=> L-Lysine + CO2 (R00451, EC 4.1.1.20). Catalysed by diaminopimelate decarboxylase: BAA13334_I00818.
- D-Lysine => 6-Amino-2-oxohexanoate. D-Lysine + 2-Oxo acid <=> 6-Amino-2-oxohexanoate + D-Amino acid (R02851, EC 2.6.1.21). Catalysed by D-alanine transaminase: BAA13334_II00702.

[Other genes on the map]
- BAA13334_I01691: D-alanine-D-alanine ligase
- BAA13334_I01952: D-alanine-D-alanine ligase
